# Peptidoglycan biosynthesis - Streptococcus sp. KHUD_013
KEGG pathway stkk00550
Organism: Streptococcus sp. KHUD_013
Projected from a reference pathway through KEGG orthologs, so not all of it need apply to this organism.
Only part of this genome's gene assignments is listed here.
Class: Metabolism > Glycan biosynthesis and metabolism

Peptidoglycan is a macromolecule made of long aminosugar strands cross-linked by short peptides. It forms the cell wall in bacteria surrounding the cytoplasmic membrane. The glycan strands are typically comprised of repeating N-acetylglucosamine (GlcNAc) and N-acetylmuramic acid (MurNAc) disaccharides. Each MurNAc is linked to a peptide of three to five amino acid residues. Disaccharide subunits are first assembled on the cytoplasmic side of the bacterial membrane on a polyisoprenoid anchor (lipid I and II). Polymerization of disaccharide subunits by transglycosylases and cross-linking of glycan strands by transpeptidases occur on the other side of the membrane. Bacterial cell wall biosynthesis inhibitors form a major class of antibiotics.

Reactions
Undecaprenyl-diphospho-N-acetylmuramoyl-(N-acetylglucosamine)-L-alanyl-gamma-D-glutamyl-L-lysyl-D-alanyl-D-alanine => Undecaprenyl-diphospho-N-acetylmuramoyl-(N-acetylglucosamine)-L-alanyl-D-isoglutaminyl-L-lysyl-D-alanyl-D-alanine. ATP + Undecaprenyl-diphospho-N-acetylmuramoyl-(N-acetylglucosamine)-L-alanyl-gamma-D-glutamyl-L-lysyl-D-alanyl-D-alanine + Ammonia <=> ADP + Orthophosphate + Undecaprenyl-diphospho-N-acetylmuramoyl-(N-acetylglucosamine)-L-alanyl-D-isoglutaminyl-L-lysyl-D-alanyl-D-alanine (R05030, EC 6.3.5.13). Catalysed by lipid II isoglutaminyl synthase (glutamine-hydrolysing): gatD (ACOXXR_06190).
